A KEGG organism pathway
Organism: Geobacillus sp. GHH01 (Prokaryotes > Bacteria > Bacilli > Geobacillus)
Genes are placed on KEGG's reference pathway by orthology. The organism may not use every step.

Reaction sequence 1
Step 1: 5-Phospho-alpha-D-ribose 1-diphosphate <=> 1-(5-Phospho-D-ribosyl)-ATP. 1-(5-Phospho-D-ribosyl)-ATP + Diphosphate <=> ATP + 5-Phospho-alpha-D-ribose 1-diphosphate (R01071, EC 2.4.2.17). Catalysed by ATP phosphoribosyltransferase: hisG (GHH_c31500); ATP phosphoribosyltransferase regulatory subunit: hisZ (GHH_c31510).
Step 2: 1-(5-Phospho-D-ribosyl)-ATP => Phosphoribosyl-AMP. 1-(5-Phospho-D-ribosyl)-ATP + H2O <=> Phosphoribosyl-AMP + Diphosphate (R04035, EC 3.6.1.31). Catalysed by phosphoribosyl-AMP cyclohydrolase / phosphoribosyl-ATP pyrophosphohydrolase: hisI (GHH_c31440).
Step 3: Phosphoribosyl-AMP => 5-(5-Phospho-D-ribosylaminoformimino)-1-(5-phosphoribosyl)-imidazole-4-carboxamide. Phosphoribosyl-AMP + H2O <=> 5-(5-Phospho-D-ribosylaminoformimino)-1-(5-phosphoribosyl)-imidazole-4-carboxamide (R04037, EC 3.5.4.19). Catalysed by phosphoribosyl-AMP cyclohydrolase / phosphoribosyl-ATP pyrophosphohydrolase: hisI.
Step 4: 5-(5-Phospho-D-ribosylaminoformimino)-1-(5-phosphoribosyl)-imidazole-4-carboxamide <=> N-(5'-Phospho-D-1'-ribulosylformimino)-5-amino-1-(5''-phospho-D-ribosyl)-4-imidazolecarboxamide (R04640, EC 5.3.1.16). Catalysed by phosphoribosylformimino-5-aminoimidazole carboxamide ribotide isomerase: hisA (GHH_c31460).
Step 5: N-(5'-Phospho-D-1'-ribulosylformimino)-5-amino-1-(5''-phospho-D-ribosyl)-4-imidazolecarboxamide => D-erythro-1-(Imidazol-4-yl)glycerol 3-phosphate. N-(5'-Phospho-D-1'-ribulosylformimino)-5-amino-1-(5''-phospho-D-ribosyl)-4-imidazolecarboxamide + L-Glutamine <=> D-erythro-1-(Imidazol-4-yl)glycerol 3-phosphate + 1-(5'-Phosphoribosyl)-5-amino-4-imidazolecarboxamide + L-Glutamate (R04558, EC 4.3.2.10). Catalysed by imidazole glycerol-phosphate synthase subunit HisF: hisF (GHH_c31450); imidazole glycerol-phosphate synthase subunit HisH: hisH (GHH_c31470).
Step 6: D-erythro-1-(Imidazol-4-yl)glycerol 3-phosphate => 3-(Imidazol-4-yl)-2-oxopropyl phosphate. D-erythro-1-(Imidazol-4-yl)glycerol 3-phosphate <=> 3-(Imidazol-4-yl)-2-oxopropyl phosphate + H2O (R03457, EC 4.2.1.19). Catalysed by imidazoleglycerol-phosphate dehydratase: hisB (GHH_c31480).
Step 7: 3-(Imidazol-4-yl)-2-oxopropyl phosphate <=> L-Histidinol phosphate. L-Histidinol phosphate + 2-Oxoglutarate <=> 3-(Imidazol-4-yl)-2-oxopropyl phosphate + L-Glutamate (R03243, EC 2.6.1.9). Catalysed by histidinol-phosphate aminotransferase: hisC (GHH_c22870).
Step 8: L-Histidinol phosphate => L-Histidinol. L-Histidinol phosphate + H2O <=> L-Histidinol + Orthophosphate (R03013, EC 3.1.3.15). Catalysed by histidinol-phosphatase (PHP family): hisJ1 (GHH_c23390), hisJ2 (GHH_c28750).
Step 9: L-Histidinol => L-Histidinal. L-Histidinol + NAD+ <=> L-Histidinal + NADH + H+ (R03012, EC 1.1.1.23). Catalysed by histidinol dehydrogenase: hisD (GHH_c31490).
Step 10: L-Histidinal => L-Histidine. L-Histidinal + H2O + NAD+ <=> L-Histidine + NADH + H+ (R01163, EC 1.1.1.23). Catalysed by histidinol dehydrogenase: hisD.

Reaction sequence 2 (genes listed for only part of it)
Step 1: L-Histidine => Urocanate. L-Histidine <=> Urocanate + Ammonia (R01168, EC 4.3.1.3). Catalysed by histidine ammonia-lyase: hutH (GHH_c04070).
Step 2: Urocanate => 4-Imidazolone-5-propanoate. 4-Imidazolone-5-propanoate <=> Urocanate + H2O (R02914, EC 4.2.1.49). Catalysed by urocanate hydratase: hutU (GHH_c12910).
Step 3: 4-Imidazolone-5-propanoate => N-Formimino-L-glutamate. 4-Imidazolone-5-propanoate + H2O <=> N-Formimino-L-glutamate (R02288, EC 3.5.2.7). Catalysed by imidazolonepropionase: hutI (GHH_c12920).
Step 4: N-Formimino-L-glutamate => N-Formyl-L-glutamate. Reaction R02286. No gene is listed for this step.
Step 5: N-Formyl-L-glutamate => L-Glutamate. Reaction R00525. No gene is listed for this step.
- Alternative to steps 4-5: N-Formimino-L-glutamate => L-Glutamate. N-Formimino-L-glutamate + H2O <=> L-Glutamate + Formamide (R02285, EC 3.5.3.8). Catalysed by formiminoglutamase: hutG (GHH_c12890).

Further reactions
- Imidazole-4-acetaldehyde => Imidazole-4-acetate. Imidazole-4-acetaldehyde + NAD+ + H2O <=> Imidazole-4-acetate + NADH + H+ (R04065, EC 1.2.1.3). Catalysed by aldehyde dehydrogenase (NAD+): aldY (GHH_c14930), gbsA2 (GHH_c20800).

This pathway is Histidine metabolism - Geobacillus sp. GHH01.
KEGG pathway ggh00340
Class: Metabolism > Amino acid metabolism

Modules complete in this genome
- Histidine biosynthesis, PRPP => histidine (M00026)
- Histidine degradation, histidine => N-formiminoglutamate => glutamate (M00045)
